# Cardiolipin Biosynthesis CL(16:0/18:1(9Z)/16:1(9Z)/22:6(4Z,7Z,10Z,13Z,16Z,19Z)) (SMP0280553)

Organism: Mus musculus
Category: Metabolite Pathway / Metabolic

## Summary
Cardiolipin (CL) is an important component of the inner mitochondrial membrane where it constitutes about 20% of the total lipid composition. It is essential for the optimal function of numerous enzymes that are involved in mitochondrial energy metabolism (Wikipedia). Cardiolipin biosynthesis occurs mainly in the mitochondria, but there also exists an alternative synthesis route for CDP-diacylglycerol that takes place in the endoplasmic reticulum. This second route may supplement this pathway. All membrane-localized enzymes are coloured dark green in the image. First, dihydroxyacetone phosphate (or glycerone phosphate) from glycolysis is used by the cytosolic enzyme glycerol-3-phosphate dehydrogenase [NAD(+)] to synthesize sn-glycerol 3-phosphate. Second, the mitochondrial outer membrane enzyme glycerol-3-phosphate acyltransferase esterifies an acyl-group to the sn-1 position of sn-glycerol 3-phosphate to form 1-acyl-sn-glycerol 3-phosphate (lysophosphatidic acid or LPA). Third, the enzyme 1-acyl-sn-glycerol-3-phosphate acyltransferase converts LPA into phosphatidic acid (PA or 1,2-diacyl-sn-glycerol 3-phosphate) by esterifying an acyl-group to the sn-2 position of the glycerol backbone. PA is then transferred to the inner mitochondrial membrane to continue cardiolipin synthesis. Fourth, magnesium-dependent phosphatidate cytidylyltransferase catalyzes the conversion of PA into CDP-diacylglycerol. Fifth, CDP-diacylglycerol--glycerol-3-phosphate 3-phosphatidyltransferase synthesizes phosphatidylglycerophosphate (PGP). Sixth, phosphatidylglycerophosphatase and protein-tyrosine phosphatase dephosphorylates PGP to form phosphatidylglycerol (PG). Last, cardiolipin synthase catalyzes the synthesis of cardiolipin by transferring a phosphatidyl group from a second CDP-diacylglycerol to PG. It requires a divalent metal cation cofactor.

## Proteins
Glycerol-3-phosphate dehydrogenase [NAD(+)], cytoplasmic (Gpd1, P13707); Glycerol-3-phosphate dehydrogenase [NAD(+)], cytoplasmic (Gpd1, Q5DTS5); 1-Acyl-sn-glycerol-3-phosphate acyltransferase epsilon (Agpat5, Q9D1E8); 1-acyl-sn-glycerol-3-phosphate acyltransferase epsilon (Agpat5, Q8CGN6); Phosphatidate cytidylyltransferase 2 (Cds2, Q99L43); Phosphatidate cytidylyltransferase 2 (Cds2, Q6NSU1); CDP-diacylglycerol--glycerol-3-phosphate 3-phosphatidyltransferase, mitochondrial (Pgs1, Q8BHF7); CDP-diacylglycerol--glycerol-3-phosphate 3-phosphatidyltransferase, mitochondrial (Pgs1, Q8R4R7); Phosphatidylglycerophosphatase and protein-tyrosine phosphatase 1 (Ptpmt1, Q66GT5); Phosphatidylglycerophosphatase and protein-tyrosine phosphatase 1 (Ptpmt1, Q9D622); Glycerol-3-phosphate acyltransferase; Cardiolipin synthase

## Genes in the diagram
Gpam, Crls1

## Metabolites
CDP-DG(16:0/18:1(9Z)); CDP-DG(16:1(9Z)/22:6(4Z,7Z,10Z,13Z,16Z,19Z)); Coenzyme A; Cytidine monophosphate; Cytidine triphosphate; Dihydroxyacetone phosphate; Glycerol 3-phosphate; Hydrogen Ion; LysoPA(16:0/0:0); NAD; NADH; Oleoyl-CoA; PA(16:0/18:1(9Z)); PG(16:0/16:0); PGP(16:0/18:1(9Z)); Phosphate; Pyrophosphate; Water

## Reactions among these elements
1. Dihydroxyacetone phosphate + NADH => Glycerol 3-phosphate + NAD; enzyme: Glycerol-3-phosphate dehydrogenase [NAD(+)], cytoplasmic (Gpd1)
2. LysoPA(16:0/0:0) + Oleoyl-CoA => PA(16:0/18:1(9Z)) + Coenzyme A; enzyme: 1-Acyl-sn-glycerol-3-phosphate acyltransferase epsilon (Agpat5)
3. Cytidine triphosphate + PA(16:0/18:1(9Z)) => Pyrophosphate + CDP-DG(16:0/18:1(9Z)); enzyme: Phosphatidate cytidylyltransferase 2 (Cds2)
4. CDP-DG(16:0/18:1(9Z)) + Glycerol 3-phosphate => PGP(16:0/18:1(9Z)) + Cytidine monophosphate; enzyme: CDP-diacylglycerol--glycerol-3-phosphate 3-phosphatidyltransferase, mitochondrial (Pgs1)

## References
PMID 3027100, PMID 3755721, PMID 3015943, PMID 1721057, PMID 16682971, PMID 16141072